Glycolysis / Gluconeogenesis in Ligilactobacillus aviarius subsp. aviarius DSM 20655
Subsystem of Lactobacillus aviarius subsp. aviarius DSM 20655 (Tjmoutinho/Lactobacillus), a genome-scale metabolic model of Ligilactobacillus aviarius subsp. aviarius DSM 20655. It holds 22 reactions and 26 genes.
The model file names no subsystems; reactions are grouped by the subsystem or pathway that their identifiers have in BiGG, VMH, KEGG or MetaCyc, so a group may be only a fragment of its pathway.

1. ITP:oxaloacetate carboxy-lyase (adding ITP; phosphoenolpyruvate-forming) (rxn00519_c), EC 4.1.1.32
   Oxaloacetate + ITP ⇌ CO2 + Phosphoenolpyruvate + IDP  (cytosol)
   Genes: 1423821_._4_._peg_._357

2. ATP:pyruvate 2-O-phosphotransferase (rxn00148_c), EC 2.7.1.40
   ATP + Pyruvate ⇌ ADP + Phosphoenolpyruvate + H+  (cytosol)
   Genes: 1423821_._4_._peg_._462

3. 2-phospho-D-glycerate hydro-lyase (phosphoenolpyruvate-forming) (rxn00459_c), EC 4.2.1.11
   2-Phospho-D-glycerate ⇌ H2O + Phosphoenolpyruvate  (cytosol)
   Genes: 1423821_._4_._peg_._1083 or 1423821_._4_._peg_._657

4. Salicin 6-phosphate glucohydrolase (rxn03482_c), EC 3.2.1.86
   H2O + Salicin-6P → beta-D-Glucose 6-phosphate + Saligenin  (cytosol)
   Genes: (1423821_._4_._peg_._1020 or 1423821_._4_._peg_._1046) or (1423821_._4_._peg_._1020 or 1423821_._4_._peg_._1046)

5. beta-D-Glucose 6-phosphate ketol-isomerase (rxn02380_c), EC 5.3.1.9
   beta-D-Glucose 6-phosphate ⇌ D-fructose-6-phosphate  (cytosol)
   Genes: 1423821_._4_._peg_._732

6. ATP:beta-D-glucose 6-phosphotransferase (rxn01169_c), EC 2.7.1.1, 2.7.1.2
   ATP + beta-D-Glucose ⇌ ADP + H+ + beta-D-Glucose 6-phosphate  (cytosol)
   Genes: 1423821_._4_._peg_._348

7. alpha-D-Glucose 6-phosphate ketol-isomerase (rxn01977_c), EC 5.1.3.15, 5.3.1.9
   D-glucose-6-phosphate ⇌ beta-D-Glucose 6-phosphate  (cytosol)
   Genes: 1423821_._4_._peg_._732

8. D-Glyceraldehyde-3-phosphate:NAD+ oxidoreductase(phosphorylating) (rxn00781_c), EC 1.2.1.12, 1.2.1.59
   NAD + Phosphate + Glyceraldehyde3-phosphate ⇌ NADH + H+ + 1,3-Bisphospho-D-glycerate  (cytosol)
   Genes: 1423821_._4_._peg_._1100 or 1423821_._4_._peg_._1614 or 1423821_._4_._peg_._264 or 1423821_._4_._peg_._583

9. ATP:3-phospho-D-glycerate 1-phosphotransferase (rxn01100_c), EC 2.7.2.3
   ATP + 3-Phosphoglycerate ⇌ ADP + 1,3-Bisphospho-D-glycerate  (cytosol)
   Genes: 1423821_._4_._peg_._655

10. 3-phospho-D-glycerate 1,2-phosphomutase (rxn01216_c), EC 5.4.2.1, 5.4.2.4
   H+ + 1,3-Bisphospho-D-glycerate ⇌ DPG  (cytosol)
   Genes: 1423821_._4_._peg_._724

11. GTP:oxaloacetate carboxy-lyase (adding GTP;phosphoenolpyruvate-forming) (rxn00305_c), EC 4.1.1.32
   Oxaloacetate + GTP → CO2 + GDP + Phosphoenolpyruvate  (cytosol)
   Genes: 1423821_._4_._peg_._357

12. (S)-Lactate:NAD+ oxidoreductase (rxn00499_c), EC 1.1.1.27
   NAD + L-Lactate ⇌ NADH + Pyruvate + H+  (cytosol)
   Genes: 1423821_._4_._peg_._1130 or 1423821_._4_._peg_._1130

13. pyruvate:thiamin diphosphate acetaldehydetransferase (decarboxylating) (rxn00011_c), EC 1.2.4.1, 2.2.1.6, 4.1.1.1
   Pyruvate + TPP + H+ → CO2 + 2-Hydroxyethyl-ThPP  (cytosol)
   Genes: 1423821_._4_._peg_._1047 or (1423821_._4_._peg_._381 and 1423821_._4_._peg_._382) or 1423821_._4_._peg_._1047

14. 2-(alpha-Hydroxyethyl)thiamine diphosphate:lipoamide (rxn02342_c), EC 1.2.4.1
   Lipoamide + 2-Hydroxyethyl-ThPP ⇌ TPP + S-Acetyldihydrolipoamide  (cytosol)
   Genes: 1423821_._4_._peg_._381 and 1423821_._4_._peg_._382

15. rxn00544 (rxn00544_c), EC 4.1.1.1
   TPP + Acetaldehyde ⇌ 2-Hydroxyethyl-ThPP  (cytosol)
   Genes: 1423821_._4_._peg_._1047 or 1423821_._4_._peg_._1047

16. acetyl-CoA:enzyme N6-(dihydrolipoyl)lysine S-acetyltransferase (rxn01871_c), EC 2.3.1.12
   Acetyl-CoA + Dihydrolipoamide ⇌ CoA + S-Acetyldihydrolipoamide  (cytosol)
   Genes: 1423821_._4_._peg_._383

17. D-glyceraldehyde-3-phosphate aldose-ketose-isomerase (rxn00747_c), EC 5.3.1.1
   Glyceraldehyde3-phosphate ⇌ Glycerone-phosphate  (cytosol)
   Genes: 1423821_._4_._peg_._656

18. Arbutin 6-phosphate glucohydrolase (rxn03481_c), EC 3.2.1.86
   H2O + Arbutin-6P → Quinol + beta-D-Glucose 6-phosphate  (cytosol)
   Genes: (1423821_._4_._peg_._1020 or 1423821_._4_._peg_._1046) or (1423821_._4_._peg_._1020 or 1423821_._4_._peg_._1046)

19. 2-Phospho-D-glycerate 2,3-phosphomutase (rxn01106_c), EC 5.4.2.1, 5.4.2.11, 5.4.2.12
   2-Phospho-D-glycerate ⇌ 3-Phosphoglycerate  (cytosol)
   Genes: 1423821_._4_._peg_._641 or 1423821_._4_._peg_._823 or 1423821_._4_._peg_._84

20. Ethanol:NAD+ oxidoreductase (rxn00543_c), EC 1.1.1.1, 1.1.1.71
   NAD + Ethanol ⇌ NADH + H+ + Acetaldehyde  (cytosol)
   Genes: 1423821_._4_._peg_._976 or 1423821_._4_._peg_._976

21. alpha-D-Glucose 1-phosphate 1,6-phosphomutase (rxn00704_c), EC 5.4.2.2, 5.4.2.5
   Glucose-1-phosphate ⇌ D-glucose-6-phosphate  (cytosol)
   Genes: 1423821_._4_._peg_._1124

22. D-glucose 1-epimerase (rxn01171_c), EC 5.1.3.3
   D-Glucose ⇌ beta-D-Glucose  (cytosol)
   Genes: 1423821_._4_._peg_._827